Lactobacillus agilis strain UMNLA2 (Tjmoutinho/Lactobacillus): Primary bile acid biosynthesis
Organism: Ligilactobacillus agilis
6 reactions and 4 genes.
The model file names no subsystems; reactions are grouped by the subsystem or pathway that their identifiers have in BiGG, VMH, KEGG or MetaCyc, so a group may be only a fragment of its pathway.

1. chenodeoxycholoyltaurine amidohydrolase, EC 3.5.1.24, 3.5.1.74
   H2O + Taurochenodeoxycholate <-> Taurine + Chenodiol  (cytosol)
   Genes: 1601_._11_._peg_._1625 or 1601_._11_._peg_._2155

2. Taurocholate amidohydrolase, EC 3.5.1.24
   H2O + Taurocholate <-> Taurine + Cholate  (cytosol)
   Genes: 1601_._11_._peg_._1625 or 1601_._11_._peg_._2155

3. Glycocholate amidohydrolase, EC 3.5.1.24
   H2O + Glycocholate <-> Glycine + Cholate  (cytosol)
   Genes: 1601_._11_._peg_._1625 or 1601_._11_._peg_._2155

4. Glycochenodeoxycholate amidohydrolase, EC 3.5.1.24
   H2O + Glycochenodeoxycholate <-> Glycine + Chenodiol  (cytosol)
   Genes: 1601_._11_._peg_._1625 or 1601_._11_._peg_._2155

5. 3alpha,7alpha,12alpha-trihydroxy-5beta-cholanoyl-CoA:propanoyl-CoA C-acyltransferase, EC 2.3.1.176
   Propionyl-CoA + Choloyl-CoA <-> CoA + 3alpha,7alpha,12alpha-Trihydroxy-5beta-24-oxocholestanoyl-CoA  (cytosol)
   Genes: 1601_._11_._peg_._1329 or 1601_._11_._peg_._2139

6. Propanoyl-CoA:acetyl-CoA C-acyltransferase, EC 2.3.1.176
   Propionyl-CoA + Chenodeoxycholoyl-CoA <-> CoA + 3alpha,7alpha-Dihydroxy-5beta-24-oxocholestanoyl-CoA  (cytosol)
   Genes: 1601_._11_._peg_._1329 or 1601_._11_._peg_._2139

Genes: 1601_._11_._peg_._1625, 1601_._11_._peg_._2155, 1601_._11_._peg_._1329, 1601_._11_._peg_._2139